Glycine, serine, alanine, and threonine metabolism in Barnesiella intestinihominis YIT 11860
Subsystem of AGORA2 Barnesiella intestinihominis YIT 11860, a genome-scale metabolic model of Barnesiella intestinihominis YIT 11860, version 2.01. It holds 18 reactions and 22 genes.

1. aspartate kinase, irreversible (ASPKi)
   L-aspartate + ATP -> 4-Phospho-L-aspartate + ADP  (cytosol)
   Genes: 742726.3.1655.peg or 742726.3.1711.peg or 742726.3.878.peg

2. aspartate-semialdehyde dehydrogenase (ASAD), EC 1.2.1.11
   L-Aspartate 4-semialdehyde + Nicotinamide adenine dinucleotide phosphate + hydrogenphosphate <-> 4-Phospho-L-aspartate + proton + Nicotinamide adenine dinucleotide phosphate - reduced  (cytosol)
   Genes: 742726.3.2615_2.peg

3. Choline sulfate sulfohydrolase (CHOLSH), EC 3.1.6.6
   Choline sulfate + Water -> Choline + proton + sulfate  (cytosol)
   Genes: g.27473.CDS.2360

4. homoserine dehydrogenase (NADH) (HSDx), EC 1.1.1.3
   L-homoserine + Nicotinamide adenine dinucleotide <-> L-Aspartate 4-semialdehyde + proton + Nicotinamide adenine dinucleotide - reduced  (cytosol)
   Genes: 742726.3.878_1.peg

5. homoserine dehydrogenase (NADPH) (HSDy), EC 1.1.1.3
   L-homoserine + Nicotinamide adenine dinucleotide phosphate <-> L-Aspartate 4-semialdehyde + proton + Nicotinamide adenine dinucleotide phosphate - reduced  (cytosol)
   Genes: 742726.3.878.peg

6. homoserine kinase (HSK), EC 2.7.1.39
   ATP + L-homoserine -> ADP + proton + O-phosphonato-L-homoserine(2-)  (cytosol)
   Genes: 742726.3.876_7.peg

7. Threonine Synthase (THRS), EC 4.2.3.1
   Water + O-phosphonato-L-homoserine(2-) -> hydrogenphosphate + L-threonine  (cytosol)
   Genes: 742726.3.875.peg

8. L-threonine dehydrogenase (THRD), EC 1.1.1.103
   Nicotinamide adenine dinucleotide + L-threonine -> L-2-amino-3-oxobutanoic acid + proton + Nicotinamide adenine dinucleotide - reduced  (cytosol)
   Genes: 742726.3.2854.peg

9. L-2-amino-3-oxobutanoate decarboxylation (spontaneous) (AOBUTDs), EC 1.1.1.381
   L-2-amino-3-oxobutanoic acid + proton -> ammonioacetone + Carbon dioxide  (cytosol)

10. glycine C-acetyltransferase (GLYAT), EC 2.3.1.29
   Acetyl-CoA + Glycine <-> L-2-amino-3-oxobutanoic acid + Coenzyme A  (cytosol)
   Genes: 742726.3.1242_5.peg or 742726.3.2853_4.peg

11. L-Threonine Deaminase (THRD_L), EC 4.3.1.19
   L-threonine -> 2-Oxobutanoate + Ammonium  (cytosol)

12. 3-Phospho-D-glycerateNAD+ 2-oxidoreductase (PGCDr), EC 1.1.1.95
   3-Phospho-D-glycerate + Nicotinamide adenine dinucleotide <-> 3-phosphonatooxypyruvate(3-) + proton + Nicotinamide adenine dinucleotide - reduced  (cytosol)
   Genes: 742726.3.1541.peg or 742726.3.345.peg

13. Phosphoserine Transaminase (PSERT), EC 2.6.1.52
   3-phosphonatooxypyruvate(3-) + L-glutamate -> 2-Oxoglutarate + O-Phospho-L-serine  (cytosol)
   Genes: 742726.3.344_2.peg

14. Phosphoserine Phosphatase (L-Serine) (PSP_L), EC 3.1.3.3
   Water + O-Phospho-L-serine -> hydrogenphosphate + L-serine  (cytosol)
   Genes: 742726.3.1552_4.peg or 742726.3.392_4.peg

15. Glycine Hydroxymethyltransferase, Reversible (GHMT2r), EC 2.1.2.1
   L-serine + 5,6,7,8-Tetrahydrofolate <-> Glycine + Water + 5,10-Methylenetetrahydrofolate  (cytosol)
   Genes: 742726.3.2278.peg

16. glycine-cleavage complex (GCCa), EC 1.4.4.2
   Glycine + proton + Lipoylprotein -> S-Aminomethyldihydrolipoylprotein + Carbon dioxide  (cytosol)
   Genes: g.27473.CDS.1098 or g.27473.CDS.1710

17. glycine cleavage complex (GCCb), EC 2.1.2.10
   S-Aminomethyldihydrolipoylprotein + 5,6,7,8-Tetrahydrofolate -> Dihydrolipolprotein + 5,10-Methylenetetrahydrofolate + Ammonium  (cytosol)
   Genes: g.27473.CDS.1027 and g.27473.CDS.1363

18. glycine-cleavage complex (GCCc), EC 1.8.1.4
   Dihydrolipolprotein + Nicotinamide adenine dinucleotide -> proton + Lipoylprotein + Nicotinamide adenine dinucleotide - reduced  (cytosol)
   Genes: g.27473.CDS.1688 or (g.27473.CDS.1027 and g.27473.CDS.1098 and g.27473.CDS.1710) or (g.27473.CDS.1027 and unknown gene)

Genes: 742726.3.2615_2.peg, 742726.3.1655.peg, 742726.3.1711.peg, 742726.3.878.peg, g.27473.CDS.2360, g.27473.CDS.1098, g.27473.CDS.1710, g.27473.CDS.1027, g.27473.CDS.1363, g.27473.CDS.1688, 742726.3.2278.peg, 742726.3.1242_5.peg, 742726.3.2853_4.peg, 742726.3.878_1.peg, 742726.3.876_7.peg, 742726.3.1541.peg, 742726.3.345.peg, 742726.3.344_2.peg, 742726.3.1552_4.peg, 742726.3.392_4.peg, 742726.3.2854.peg, 742726.3.875.peg